Cobalamin transport and metabolism - Escherichia coli O139:H28 E24377A (ETEC)
KEGG pathway ecw04980
Organism: Escherichia coli O139:H28 E24377A (ETEC) (Prokaryotes > Bacteria > Enterobacteria > Escherichia)
Projected from a reference pathway through KEGG orthologs, so not all of it need apply to this organism.
Class: Organismal Systems > Digestive system

[Interactions and regulation (reference wiring, genes placed by orthology)]
  Cobamide coenzyme activates msm.
  Cobamide coenzyme binds EcE24377A_3245 [MMAA].
  EcE24377A_3245 [MMAA] binds msm.

[Genes]
  EcE24377A_3245: LAO/AO transport system ATPase [K07588; EC 3.6.5.-]
  msm (EcE24377A_3244): methylmalonyl-CoA mutase [K01847; EC 5.4.99.2]
  metH (EcE24377A_4563): methionine synthase [K00548; EC 2.1.1.13]
